A KEGG organism pathway
Organism: Salmonella enterica subsp. enterica serovar Enteritidis EC20090531 (Prokaryotes > Bacteria > Enterobacteria > Salmonella)
The steps and any description are KEGG's general ones. This genome's genes are matched to them by orthology.

[Reaction sequence 1]
(1) Nitrate => Nitrite. Nitrite + Acceptor + H2O <=> Nitrate + Reduced acceptor (R00798, EC 1.7.99.-). Catalysed by nitrate reductase / nitrite oxidoreductase, alpha subunit: narZ (AU40_07375), narZ (AU40_08560); nitrate reductase / nitrite oxidoreductase, beta subunit: narH (AU40_07380), narH (AU40_08555); nitrate reductase gamma subunit: narI (AU40_07390), narI (AU40_08545); nitrate reductase (cytochrome): AU40_12700; nitrate reductase (cytochrome), electron transfer subunit: napB (AU40_12685). Alternatively: Nitrate + Hydroquinone <=> Nitrite + Quinone + H2O (R09497, EC 1.7.5.1). Catalysed by nitrate reductase / nitrite oxidoreductase, alpha subunit: narZ; nitrate reductase / nitrite oxidoreductase, beta subunit: narH; nitrate reductase gamma subunit: narI. Alternatively: 2 Ferrocytochrome + Nitrate <=> 2 Ferricytochrome + Nitrite + H2O (R03071, EC 1.9.6.1). Catalysed by nitrate reductase (cytochrome): AU40_12700.
(2) Nitrite => Ammonia. Ammonia + 3 NAD+ + 2 H2O <=> Nitrite + 3 NADH + 3 H+ (R00787, EC 1.7.1.15). Catalysed by nitrite reductase (NADH) large subunit: AU40_18985; nitrite reductase (NADH) small subunit: nirD (AU40_18990). Alternatively: Ammonia + 2 H2O + 6 Ferricytochrome c <=> Nitrite + 6 Ferrocytochrome c + 6 H+ (R05712, EC 1.7.2.2). Catalysed by nitrite reductase (cytochrome c-552): nrfA (AU40_23390).

[Further reactions]
* Carbamoyl phosphate => Carbamate. ATP + Carbamate <=> ADP + Carbamoyl phosphate (R01395, EC 2.7.2.2). Catalysed by carbamate kinase: AU40_02875, AU40_24330.
* Ammonia => L-Glutamine. ATP + L-Glutamate + Ammonia <=> ADP + Orthophosphate + L-Glutamine (R00253, EC 6.3.1.2). Catalysed by glutamine synthetase: glnA (AU40_21940).
* L-Glutamate <=> Ammonia. L-Glutamate + NAD+ + H2O <=> 2-Oxoglutarate + Ammonia + NADH + H+ (R00243, EC 1.4.1.3). Catalysed by glutamate dehydrogenase (NAD(P)+): AU40_07195.
* L-Glutamate <=> Ammonia. L-Glutamate + NADP+ + H2O <=> 2-Oxoglutarate + Ammonia + NADPH + H+ (R00248, EC 1.4.1.13, 1.4.1.3, 1.4.1.4). Catalysed by glutamate dehydrogenase (NAD(P)+): AU40_07195; glutamate dehydrogenase (NADP+): AU40_10090; glutamate synthase (NADPH) large chain: gltB (AU40_18155); glutamate synthase (NADPH) small chain: AU40_18160.
* L-Glutamine => L-Glutamate. 2 L-Glutamate + NADP+ <=> L-Glutamine + 2-Oxoglutarate + NADPH + H+ (R00114, EC 1.4.1.13). Catalysed by glutamate synthase (NADPH) large chain: gltB; glutamate synthase (NADPH) small chain: AU40_18160.
* CO2 => HCO3-. HCO3- + H+ <=> CO2 + H2O (R10092, EC 4.2.1.1). Catalysed by carbonic anhydrase: AU40_01020.
* Hydroxylamine => Ammonia. Ammonia + NAD+ + H2O <=> Hydroxylamine + NADH + H+ (R00143, EC 1.7.99.1). Catalysed by hydroxylamine reductase: AU40_04860.

[Other genes on the map]
* AU40_07370: nitrate/nitrite transporter NarK [K02575]
* AU40_08570: nitrate/nitrite transporter NarK [K02575]

Name of this pathway: Nitrogen metabolism - Salmonella enterica subsp. enterica serovar Enteritidis EC20090531
KEGG pathway senq00910
Class: Metabolism > Energy metabolism

[Modules complete in this genome]
* Dissimilatory nitrate reduction, nitrate => ammonia (M00530)
